# Cardiolipin Biosynthesis CL(a-13:0/a-25:0/i-12:0/i-21:0)[rac] (SMP0425695)

Organism: Mus musculus
Category: Metabolite Pathway / Metabolic

## Reactions among these elements
1. Dihydroxyacetone phosphate + NADH => Glycerol 3-phosphate + NAD; catalyst: Glycerol-3-phosphate dehydrogenase [NAD(+)], cytoplasmic (Gpd1)
2. Anteisotridecanoyl-CoA + Glycerol 3-phosphate => Coenzyme A + LysoPA(a-13:0/0:0); catalyst: Glycerol-3-phosphate acyltransferase
3. LysoPA(a-13:0/0:0) + Anteisopentacosanoyl-CoA => PA(a-13:0/a-25:0) + Coenzyme A; catalyst: 1-Acyl-sn-glycerol-3-phosphate acyltransferase epsilon
4. Cytidine triphosphate + PA(a-13:0/a-25:0) => Pyrophosphate + CDP-DG(a-13:0/a-25:0); catalyst: Phosphatidate cytidylyltransferase 2
5. CDP-DG(a-13:0/a-25:0) + Glycerol 3-phosphate => PGP(a-13:0/a-25:0) + Cytidine monophosphate; catalyst: CDP-diacylglycerol--glycerol-3-phosphate 3-phosphatidyltransferase, mitochondrial

## Proteins
Glycerol-3-phosphate dehydrogenase [NAD(+)], cytoplasmic (Gpd1, P13707); Glycerol-3-phosphate dehydrogenase [NAD(+)], cytoplasmic (Gpd1, Q5DTS5); 1-Acyl-sn-glycerol-3-phosphate acyltransferase epsilon (Agpat5, Q9D1E8); 1-acyl-sn-glycerol-3-phosphate acyltransferase epsilon (Agpat5, Q8CGN6); Phosphatidate cytidylyltransferase 2 (Cds2, Q99L43); Phosphatidate cytidylyltransferase 2 (Cds2, Q6NSU1); CDP-diacylglycerol--glycerol-3-phosphate 3-phosphatidyltransferase, mitochondrial (Pgs1, Q8BHF7); CDP-diacylglycerol--glycerol-3-phosphate 3-phosphatidyltransferase, mitochondrial (Pgs1, Q8R4R7); Phosphatidylglycerophosphatase and protein-tyrosine phosphatase 1 (Ptpmt1, Q66GT5); Phosphatidylglycerophosphatase and protein-tyrosine phosphatase 1 (Ptpmt1, Q9D622); Glycerol-3-phosphate acyltransferase; Cardiolipin synthase

## Genes in the diagram
Gpam, Crls1

## Metabolites
Anteisopentacosanoyl-CoA; Anteisotridecanoyl-CoA; CDP-DG(a-13:0/a-25:0); CDP-DG(i-12:0/i-21:0); Coenzyme A; Cytidine monophosphate; Cytidine triphosphate; Dihydroxyacetone phosphate; Glycerol 3-phosphate; Hydrogen Ion; LysoPA(a-13:0/0:0); NAD; NADH; PA(a-13:0/a-25:0); PG(16:0/16:0); PGP(a-13:0/a-25:0); Phosphate; Pyrophosphate; Water

## Summary
Cardiolipin (CL) is an important component of the inner mitochondrial membrane where it constitutes about 20% of the total lipid composition. It is essential for the optimal function of numerous enzymes that are involved in mitochondrial energy metabolism (Wikipedia). Cardiolipin biosynthesis occurs mainly in the mitochondria, but there also exists an alternative synthesis route for CDP-diacylglycerol that takes place in the endoplasmic reticulum. This second route may supplement this pathway. All membrane-localized enzymes are coloured dark green in the image. First, dihydroxyacetone phosphate (or glycerone phosphate) from glycolysis is used by the cytosolic enzyme glycerol-3-phosphate dehydrogenase [NAD(+)] to synthesize sn-glycerol 3-phosphate. Second, the mitochondrial outer membrane enzyme glycerol-3-phosphate acyltransferase esterifies an acyl-group to the sn-1 position of sn-glycerol 3-phosphate to form 1-acyl-sn-glycerol 3-phosphate (lysophosphatidic acid or LPA). Third, the enzyme 1-acyl-sn-glycerol-3-phosphate acyltransferase converts LPA into phosphatidic acid (PA or 1,2-diacyl-sn-glycerol 3-phosphate) by esterifying an acyl-group to the sn-2 position of the glycerol backbone. PA is then transferred to the inner mitochondrial membrane to continue cardiolipin synthesis. Fourth, magnesium-dependent phosphatidate cytidylyltransferase catalyzes the conversion of PA into CDP-diacylglycerol. Fifth, CDP-diacylglycerol--glycerol-3-phosphate 3-phosphatidyltransferase synthesizes phosphatidylglycerophosphate (PGP). Sixth, phosphatidylglycerophosphatase and protein-tyrosine phosphatase dephosphorylates PGP to form phosphatidylglycerol (PG). Last, cardiolipin synthase catalyzes the synthesis of cardiolipin by transferring a phosphatidyl group from a second CDP-diacylglycerol to PG. It requires a divalent metal cation cofactor.

## References
PMID 3027100, PMID 3755721, PMID 3015943, PMID 1721057, PMID 16682971, PMID 16141072